# Vancomycin resistance - Halomonas sp. SS10-MC5
KEGG pathway hcam01502
Organism: Halomonas sp. SS10-MC5 (Prokaryotes > Bacteria > other Gammaproteobacteria > Halomonas)
Genes are placed on KEGG's reference pathway by orthology. The organism may not use every step.
Class: Human Diseases > Drug resistance: antimicrobial

## Genes
I4484_20330: M15 family metallopeptidase [K08641; EC 3.4.13.22]
I4484_13395: D-alanine--D-alanine ligase [K01921; EC 6.3.2.4]
alr (I4484_15505): alanine racemase [K01775; EC 5.1.1.1]
murF (I4484_13425): UDP-N-acetylmuramoyl-tripeptide--D-alanyl-D-alanine ligase [K01929; EC 6.3.2.10]
I4484_13420: phospho-N-acetylmuramoyl-pentapeptide-transferase [K01000; EC 2.7.8.13]
murG (I4484_13405): undecaprenyldiphospho-muramoylpentapeptide beta-N-acetylglucosaminyltransferase [K02563; EC 2.4.1.227]
